Vitamin E metabolism in Homo sapiens
Subsystem of blankName (saracardoso/Metabolic_Models), a genome-scale metabolic model of Homo sapiens. It holds 45 reactions and 55 genes.

reaction | equation | compartment | EC | gene rule | PMID
MAR06426 | alpha-tocotrienol + H+ + NADPH + O2 -> 13-hydroxy-alpha-tocotrienol + H2O + NADP+ | cytosol | 1.14.13.30 | CYP4F11 or CYP4F22 or CYP4F2 or CYP4F8 or CYP4F3 | 11997390, 10191290, 12368403, 11997390, 10191290, 12368403
MAR06428 | 13-hydroxy-alpha-tocotrienol + H+ + 2 NADPH + 2 O2 -> 13-carboxy-alpha-tocotrienol + 3 H2O + 2 NADP+ | cytosol | 1.14.13.30 | CYP4F11 or CYP4F22 or CYP4F2 or CYP4F8 or CYP4F3 | 10191290, 11997390, 12368403, 11997390, 12368403, 10191290
MAR06427 | alpha-tocotrienol + H+ + NADPH + O2 -> 13-hydroxy-alpha-tocotrienol + H2O + NADP+ | endoplasmic reticulum | 1.14.13.30 | CYP4F11 or CYP4F22 or CYP4F2 or CYP4F8 or CYP4F3 | 11997390, 10191290, 12368403, 11997390, 10191290, 12368403 Closed in the default model.
MAR06429 | 13-hydroxy-alpha-tocotrienol + H+ + 2 NADPH + 2 O2 -> 13-carboxy-alpha-tocotrienol + 3 H2O + 2 NADP+ | endoplasmic reticulum | 1.14.13.30 | CYP4F11 or CYP4F22 or CYP4F2 or CYP4F8 or CYP4F3 | 10191290, 11997390, 12368403, 11997390, 12368403, 10191290 Closed in the default model.
MAR06432 | 13-carboxy-alpha-tocotrienol + ATP + CoA + 2 H2O + NAD+ -> 11-carboxy-alpha-tocotrienol + AMP + 2 H+ + NADH + PPi + propanoyl-CoA | mitochondria | 1.1.1.35, 1.3.3.6, 2.3.1.154, 2.3.1.16, 3.1.2.2, 4.2.1.17, 5.1.99.4, 6.2.1.- | ACAA1 or HSD17B10 or HADHA or ACOX3 or ACOT7 or ACOT8 or ACOT2 or ECHS1 or SLC27A1 or HSD17B4 or BAAT or HADHB or HADH or SLC27A2 or SLC27A3 or AASDH or ACOX1 or ACSF2 or SLC27A4 or ACAA2 or ACSF3 or ACOT4 or ACOT1 or AMACR | -
MAR06433 | 11-carboxy-alpha-tocotrienol + ATP + CoA + 2 H2O + NAD+ + O2 -> 9-carboxy-alpha-tocotrienol + acetyl-CoA + AMP + 2 H+ + H2O2 + NADH + PPi | mitochondria | 1.1.1.35, 1.3.1.34, 1.3.3.6, 2.3.1.16, 3.1.2.2, 3.1.2.27, 4.2.1.17, 5.1.99.4, 5.3.3.8, 6.2.1.- | ACAA1 or HSD17B10 or HADHA or ACOX3 or ACOT7 or ACOT8 or DECR1 or ACOT2 or ECHS1 or SLC27A1 or HSD17B4 or BAAT or HADHB or HADH or SLC27A2 or SLC27A3 or AASDH or ACOX1 or ACSF2 or SLC27A4 or ACAA2 or ECI1 or ACSF3 or ACOT4 or ACOT1 or ECI2 or AMACR or DECR2 | -
MAR06434 | 9-carboxy-alpha-tocotrienol + ATP + CoA + 2 H2O + NAD+ -> 7-carboxy-alpha-tocotrienol + AMP + 2 H+ + NADH + PPi + propanoyl-CoA | mitochondria | - | - | -
MAR06435 | 7-carboxy-alpha-tocotrienol + ATP + CoA + 2 H2O + O2 -> 5-carboxy-alpha-chromanol + acetyl-CoA + AMP + H+ + H2O2 + PPi | mitochondria | 1.1.1.35, 1.3.1.34, 1.3.3.6, 2.3.1.16, 3.1.2.2, 3.1.2.27, 4.2.1.17, 5.1.99.4, 5.3.3.8, 6.2.1.- | ACAA1 or HSD17B10 or HADHA or ACOX3 or ACOT7 or ACOT8 or DECR1 or ACOT2 or ECHS1 or SLC27A1 or HSD17B4 or BAAT or HADHB or HADH or SLC27A2 or SLC27A3 or AASDH or ACOX1 or ACSF2 or SLC27A4 or ACAA2 or ECI1 or ACSF3 or ACOT4 or ACOT1 or ECI2 or AMACR or DECR2 | -
MAR06436 | 5-carboxy-alpha-chromanol + ATP + CoA + 2 H2O + NAD+ + O2 -> 3-carboxy-alpha-chromanol + AMP + 2 H+ + H2O2 + NADH + PPi + propanoyl-CoA | mitochondria | 1.1.1.35, 1.3.3.6, 2.3.1.154, 2.3.1.16, 3.1.2.2, 4.2.1.17, 5.1.99.4, 6.2.1.- | ACAA1 or HSD17B10 or HADHA or ACOX3 or ACOT7 or ACOT8 or ACOT2 or ECHS1 or SLC27A1 or HSD17B4 or BAAT or HADHB or HADH or SLC27A2 or SLC27A3 or AASDH or ACOX1 or ACSF2 or SLC27A4 or ACAA2 or ACSF3 or ACOT4 or ACOT1 or AMACR | -
MAR06441 | gamma-tocotrienol + H+ + NADPH + O2 -> 13-hydroxy-gamma-tocotrienol + H2O + NADP+ | cytosol | 1.14.13.30 | CYP4F11 or CYP4F22 or CYP4F2 or CYP4F8 or CYP4F3 | 11997390, 10191290, 12368403, 11997390, 10191290, 12368403 Closed in the default model.
MAR06443 | 13-hydroxy-gamma-tocotrienol + H+ + 2 NADPH + 2 O2 -> 13-carboxy-gamma-tocotrienol + 3 H2O + 2 NADP+ | cytosol | 1.14.13.30 | CYP4F11 or CYP4F22 or CYP4F2 or CYP4F8 or CYP4F3 | 11997390, 10191290, 12368403, 11997390, 10191290, 12368403 Closed in the default model.
MAR06442 | gamma-tocotrienol + H+ + NADPH + O2 -> 13-hydroxy-gamma-tocotrienol + H2O + NADP+ | endoplasmic reticulum | 1.14.13.30 | CYP4F11 or CYP4F22 or CYP4F2 or CYP4F8 or CYP4F3 | 11997390, 10191290, 12368403, 11997390, 10191290, 12368403 Closed in the default model.
MAR06444 | 13-hydroxy-gamma-tocotrienol + H+ + 2 NADPH + 2 O2 -> 13-carboxy-gamma-tocotrienol + 3 H2O + 2 NADP+ | endoplasmic reticulum | 1.14.13.30 | CYP4F11 or CYP4F22 or CYP4F2 or CYP4F8 or CYP4F3 | 11997390, 10191290, 12368403, 11997390, 10191290, 12368403 Closed in the default model.
MAR06447 | 13-carboxy-gamma-tocotrienol + ATP + CoA + 2 H2O + NAD+ -> 11-carboxy-gamma-tocotrienol + AMP + 2 H+ + NADH + PPi + propanoyl-CoA | mitochondria | - | - | - Closed in the default model.
MAR06448 | 11-carboxy-gamma-tocotrienol + ATP + CoA + 2 H2O + NAD+ + O2 -> 9-carboxy-gamma-tocotrienol + acetyl-CoA + AMP + 2 H+ + H2O2 + NADH + PPi | mitochondria | 1.1.1.35, 1.3.1.34, 1.3.3.6, 2.3.1.16, 3.1.2.2, 3.1.2.27, 4.2.1.17, 5.1.99.4, 5.3.3.8, 6.2.1.- | ACAA1 or HSD17B10 or HADHA or ACOX3 or ACOT7 or ACOT8 or DECR1 or ACOT2 or ECHS1 or SLC27A1 or HSD17B4 or BAAT or HADHB or HADH or SLC27A2 or SLC27A3 or AASDH or ACOX1 or ACSF2 or SLC27A4 or ACAA2 or ECI1 or ACSF3 or ACOT4 or ACOT1 or ECI2 or AMACR or DECR2 | - Closed in the default model.
MAR06450 | 9-carboxy-gamma-tocotrienol + ATP + CoA + 2 H2O + NAD+ -> 7-carboxy-gamma-tocotrienol + AMP + 2 H+ + NADH + PPi + propanoyl-CoA | mitochondria | 1.1.1.35, 1.3.3.6, 2.3.1.154, 2.3.1.16, 3.1.2.2, 4.2.1.17, 5.1.99.4, 6.2.1.- | ACAA1 or HSD17B10 or HADHA or ACOX3 or ACOT7 or ACOT8 or ACOT2 or ECHS1 or SLC27A1 or HSD17B4 or BAAT or HADHB or HADH or SLC27A2 or SLC27A3 or AASDH or ACOX1 or ACSF2 or SLC27A4 or ACAA2 or ACSF3 or ACOT4 or ACOT1 or AMACR | - Closed in the default model.
MAR06451 | 7-carboxy-gamma-tocotrienol + ATP + CoA + 2 H2O + O2 -> 5-carboxy-gamma-chromanol + acetyl-CoA + AMP + H+ + H2O2 + PPi | mitochondria | 1.1.1.35, 1.3.1.34, 1.3.3.6, 2.3.1.16, 3.1.2.2, 3.1.2.27, 4.2.1.17, 5.1.99.4, 5.3.3.8, 6.2.1.- | ACAA1 or HSD17B10 or HADHA or ACOX3 or ACOT7 or ACOT8 or DECR1 or ACOT2 or ECHS1 or SLC27A1 or HSD17B4 or BAAT or HADHB or HADH or SLC27A2 or SLC27A3 or AASDH or ACOX1 or ACSF2 or SLC27A4 or ACAA2 or ECI1 or ACSF3 or ACOT4 or ACOT1 or ECI2 or AMACR or DECR2 | - Closed in the default model.
MAR06453 | 5-carboxy-gamma-chromanol + ATP + CoA + 2 H2O + NAD+ + O2 -> AMP + gamma-carboxyethyl-hydroxychroman + 2 H+ + H2O2 + NADH + PPi + propanoyl-CoA | mitochondria | 1.1.1.35, 1.3.3.6, 2.3.1.154, 2.3.1.16, 3.1.2.2, 4.2.1.17, 5.1.99.4, 6.2.1.- | ACAA1 or HSD17B10 or HADHA or ACOX3 or ACOT7 or ACOT8 or ACOT2 or ECHS1 or SLC27A1 or HSD17B4 or BAAT or HADHB or HADH or SLC27A2 or SLC27A3 or AASDH or ACOX1 or ACSF2 or SLC27A4 or ACAA2 or ACSF3 or ACOT4 or ACOT1 or AMACR | -
MAR06459 | 5-nitro-gamma-tocopherol <-> gamma-tocopheroxyl-radical + nitrite | cytosol | - | - | 11890747, 9789014
MAR06456 | gamma-tocopheroxyl-radical + H+ <-> gamma-tocopherol | cytosol | - | - | 9789014
MAR06460 | 5-nitro-gamma-tocopherol + H2O <-> gamma-tocopherol + H+ + peroxynitrite | cytosol | - | - | 11890747
MAR06464 | gamma-tocopherol + H+ + NADPH + O2 -> 13-hydroxy-gamma-tocopherol + H2O + NADP+ | cytosol | 1.14.13.30 | CYP4F11 or CYP4F22 or CYP4F2 or CYP4F8 or CYP4F3 | 11997390
MAR06466 | 13-hydroxy-gamma-tocopherol + H+ + 2 NADPH + 2 O2 -> 13-carboxy-gamma-tocopherol + 3 H2O + 2 NADP+ | cytosol | 1.14.13.30 | CYP4F11 or CYP4F22 or CYP4F2 or CYP4F8 or CYP4F3 | 11997390
RE3636C | gamma-tocopheroxyl-radical + H2O -> 8alpha-hydroxy-gamma-tocopherone + H+ | cytosol | 1.3.3.6 | - | 10385606, 11722951, 9789014 Closed in the default model.
MAR06457 | 8alpha-hydroxy-gamma-tocopherone -> gamma-tocopheroxyl-radical + hydroxide | cytosol | - | - | 10385606, 9789014, 11722951 Closed in the default model.
MAR06465 | gamma-tocopherol + H+ + NADPH + O2 -> 13-hydroxy-gamma-tocopherol + H2O + NADP+ | endoplasmic reticulum | 1.14.13.30 | CYP4F11 or CYP4F22 or CYP4F2 or CYP4F8 or CYP4F3 | 11997390 Closed in the default model.
MAR06467 | 13-hydroxy-gamma-tocopherol + H+ + 2 NADPH + 2 O2 -> 13-carboxy-gamma-tocopherol + 3 H2O + 2 NADP+ | endoplasmic reticulum | 1.14.13.30 | CYP4F11 or CYP4F22 or CYP4F2 or CYP4F8 or CYP4F3 | 11997390 Closed in the default model.
MAR06470 | 13-carboxy-gamma-tocopherol + ATP + CoA + 2 H2O + NAD+ + O2 -> 11-carboxy-gamma-chromanol + AMP + 2 H+ + H2O2 + NADH + PPi + propanoyl-CoA | mitochondria | - | - | -
MAR06471 | 11-carboxy-gamma-chromanol + ATP + CoA + 2 H2O + NAD+ + O2 -> 9-carboxy-gamma-chromanol + acetyl-CoA + AMP + 2 H+ + H2O2 + NADH + PPi | mitochondria | 1.1.1.35, 1.3.3.6, 2.3.1.154, 2.3.1.16, 3.1.2.2, 4.2.1.17, 5.1.99.4, 6.2.1.- | ACAA1 or HSD17B10 or HADHA or ACOX3 or ACOT7 or ACOT8 or ACOT2 or ECHS1 or SLC27A1 or HSD17B4 or BAAT or HADHB or HADH or SLC27A2 or SLC27A3 or AASDH or ACOX1 or ACSF2 or SLC27A4 or ACAA2 or ACSF3 or ACOT4 or ACOT1 or AMACR | -
MAR06472 | 9-carboxy-gamma-chromanol + ATP + CoA + 2 H2O + NAD+ + O2 -> 7-carboxy-gamma-chromanol + AMP + 2 H+ + H2O2 + NADH + PPi + propanoyl-CoA | mitochondria | 1.1.1.35, 1.3.3.6, 2.3.1.154, 2.3.1.16, 3.1.2.2, 4.2.1.17, 5.1.99.4, 6.2.1.- | ACAA1 or HSD17B10 or HADHA or ACOX3 or ACOT7 or ACOT8 or ACOT2 or ECHS1 or SLC27A1 or HSD17B4 or BAAT or HADHB or HADH or SLC27A2 or SLC27A3 or AASDH or ACOX1 or ACSF2 or SLC27A4 or ACAA2 or ACSF3 or ACOT4 or ACOT1 or AMACR | -
MAR06473 | 7-carboxy-gamma-chromanol + ATP + CoA + 2 H2O + NAD+ + O2 -> 5-carboxy-gamma-chromanol + acetyl-CoA + AMP + 2 H+ + H2O2 + NADH + PPi | mitochondria | 1.1.1.35, 1.3.3.6, 2.3.1.154, 2.3.1.16, 3.1.2.2, 4.2.1.17, 5.1.99.4, 6.2.1.- | ACAA1 or HSD17B10 or HADHA or ACOX3 or ACOT7 or ACOT8 or ACOT2 or ECHS1 or SLC27A1 or HSD17B4 or BAAT or HADHB or HADH or SLC27A2 or SLC27A3 or AASDH or ACOX1 or ACSF2 or SLC27A4 or ACAA2 or ACSF3 or ACOT4 or ACOT1 or AMACR | -
MAR06476 | alpha-tocopherol + H+ + NADPH + O2 -> 13-hydroxy-alpha-tocopherol + H2O + NADP+ | cytosol | 1.14.13.30 | CYP4F11 or CYP4F22 or CYP4F2 or CYP4F8 or CYP4F3 | 11997390
MAR06478 | 13-hydroxy-alpha-tocopherol + H+ + 2 NADPH + 2 O2 -> 13-carboxy-alpha-tocopherol + 3 H2O + 2 NADP+ | cytosol | 1.14.13.30 | CYP4F11 or CYP4F22 or CYP4F2 or CYP4F8 or CYP4F3 | 11997390
MAR06500 | alpha-tocopheryl hydroquinone [cytosol] + ubiquinone [mitochondria] -> alpha-tocopheryl quinone [cytosol] + ubiquinol [mitochondria] | several | - | - | 9223282, 9223282 Closed in the default model.
MAR06477 | alpha-tocopherol + H+ + NADPH + O2 -> 13-hydroxy-alpha-tocopherol + H2O + NADP+ | endoplasmic reticulum | 1.14.13.30 | CYP4F11 or CYP4F22 or CYP4F2 or CYP4F8 or CYP4F3 | 11997390 Closed in the default model.
MAR06479 | 13-hydroxy-alpha-tocopherol + H+ + 2 NADPH + 2 O2 -> 13-carboxy-alpha-tocopherol + 3 H2O + 2 NADP+ | endoplasmic reticulum | 1.14.13.30 | CYP4F11 or CYP4F22 or CYP4F2 or CYP4F8 or CYP4F3 | 11997390 Closed in the default model.
MAR06482 | 13-carboxy-alpha-tocopherol + ATP + CoA + 2 H2O + NAD+ + O2 -> 11-carboxy-alpha-chromanol + AMP + 2 H+ + H2O2 + NADH + PPi + propanoyl-CoA | mitochondria | - | - | -
MAR06484 | 11-carboxy-alpha-chromanol + ATP + CoA + 2 H2O + NAD+ + O2 -> 9-carboxy-alpha-chromanol + acetyl-CoA + AMP + 2 H+ + H2O2 + NADH + PPi | mitochondria | 1.1.1.35, 1.3.3.6, 2.3.1.154, 2.3.1.16, 3.1.2.2, 4.2.1.17, 5.1.99.4, 6.2.1.- | ACAA1 or HSD17B10 or HADHA or ACOX3 or ACOT7 or ACOT8 or ACOT2 or ECHS1 or SLC27A1 or HSD17B4 or BAAT or HADHB or HADH or SLC27A2 or SLC27A3 or AASDH or ACOX1 or ACSF2 or SLC27A4 or ACAA2 or ACSF3 or ACOT4 or ACOT1 or AMACR | -
MAR06486 | 9-carboxy-alpha-chromanol + ATP + CoA + 2 H2O + NAD+ + O2 -> 7-carboxy-alpha-chromanol + AMP + 2 H+ + H2O2 + NADH + PPi + propanoyl-CoA | mitochondria | 1.1.1.35, 1.3.3.6, 2.3.1.154, 2.3.1.16, 3.1.2.2, 4.2.1.17, 5.1.99.4, 6.2.1.- | ACAA1 or HSD17B10 or HADHA or ACOX3 or ACOT7 or ACOT8 or ACOT2 or ECHS1 or SLC27A1 or HSD17B4 or BAAT or HADHB or HADH or SLC27A2 or SLC27A3 or AASDH or ACOX1 or ACSF2 or SLC27A4 or ACAA2 or ACSF3 or ACOT4 or ACOT1 or AMACR | -
MAR06488 | 7-carboxy-alpha-chromanol + ATP + CoA + 2 H2O + NAD+ + O2 -> 5-carboxy-alpha-chromanol + acetyl-CoA + AMP + 2 H+ + H2O2 + NADH + PPi | mitochondria | - | - | -
RE2327C | alpha-tocopheryl hydroquinone + ubiquinone -> alpha-tocopheryl quinone + ubiquinol | cytosol | 1.14.99.10 | - | 9223282 Closed in the default model.
MAR06490 | gamma-carboxyethyl-hydroxychroman + UDP-glucuronate -> gamma-CEHC-glucuronide + UDP | cytosol | 2.4.1.17 | UGT2B10 or UGT2A3 or UGT2B28 or UGT3A1 or UGT2B4 or UGT1A6 or UGT3A2 or UGT2B7 or UGT2A1 or UGT2B15 or UGT2B17 or UGT2B11 or UGT1A5 or UGT1A9 or UGT1A1 or UGT1A8 or UGT1A10 or UGT1A3 or UGT1A7 or UGT1A4 | 10191290 Closed in the default model.
MAR06492 | gamma-CEHC-glucuronide + H2O <-> gamma-carboxyethyl-hydroxychroman + glucuronate + H+ | cytosol | 3.2.1.31 | KL or GUSB | 10191290, 10191290
MAR06495 | 3-carboxy-alpha-chromanol + UDP-glucuronate -> alpha-CEHC-glucuronide + UDP | cytosol | 2.4.1.17 | UGT2B10 or UGT2A3 or UGT2B28 or UGT3A1 or UGT2B4 or UGT1A6 or UGT3A2 or UGT2B7 or UGT2A1 or UGT2B15 or UGT2B17 or UGT2B11 or UGT1A5 or UGT1A9 or UGT1A1 or UGT1A8 or UGT1A10 or UGT1A3 or UGT1A7 or UGT1A4 | 10191290 Closed in the default model.
MAR06496 | alpha-CEHC-glucuronide + H2O -> 3-carboxy-alpha-chromanol + glucuronate + H+ | cytosol | 3.2.1.31 | KL or GUSB | 10191290, 11818531, 11087858, 10690708 Closed in the default model.